Nucleotides and nucleic acids in Bacillus subtilis subsp. subtilis str. 168
Subsystem of NtL1_transposed_filled_constrained (YahyaFarooqi/AntiGEM), a genome-scale metabolic model of Bacillus subtilis subsp. subtilis str. 168. It holds 4 reactions and 6 genes.
The model file names no subsystems; reactions are grouped by the subsystem or pathway that their identifiers have in BiGG, VMH, KEGG or MetaCyc, so a group may be only a fragment of its pathway.

1. Phosphoribosylformylglycinamidine synthase (PRFGS_1), EC 6.3.5.3
   ATP + N2-Formyl-N1-(5-phospho-D-ribosyl)glycinamide + L-Glutamine + H2O -> ADP + 2-(Formamido)-N1-(5-phospho-D-ribosyl)acetamidine + L-Glutamate + 2 H+ + Phosphate  (cytosol)
   Genes: purL and purQ and purS
   Rhea 17132, 17129; MetaNetX MNXR138721

2. Phosphoribosylaminoimidazole synthetase (PRAIS_1), EC 6.3.3.1
   ATP + 2-(Formamido)-N1-(5-phospho-D-ribosyl)acetamidine -> ADP + 5-amino-1-(5-phospho-D-ribosyl)imidazole + H+ + Phosphate  (cytosol)
   Genes: purM
   Rhea 23033, 23032; MetaNetX MNXR138720

3. 3  nucleotidase  3  AMP (3NUCLE1), EC 3.1.3.6
   3 AMP + H2O -> Adenosine + Phosphate  (cytosol)
   Genes: yfkN
   Rhea 27901, 27899; KEGG R01562; MetaNetX MNXR94935

4. Uridylate kinase (dUMP) (URIDK2r_copy2), EC 2.7.4.13, 2.7.4.4, 2.7.4.9
   ADP + DUDP -> ATP + DUMP  (cytosol)
   Genes: tmk
   Rhea 30658, 30655; KEGG R02098; MetaNetX MNXR105160

Genes: purM, purL, purQ, purS, yfkN, tmk